One subsystem of 83332.12 (emmamglass/ProbioticsAndWomensHealth), a genome-scale metabolic model of Mycobacterium tuberculosis H37Rv: 11 reactions and 2 genes.
The model file names no subsystems; reactions are grouped by the subsystem or pathway that their identifiers have in BiGG, VMH, KEGG or MetaCyc, so a group may be only a fragment of its pathway.
Gene identifiers with a prefix, such as hch:HCH_01597, appear to be sequence matches in KEGG and can belong to other species.

1. 5alpha-cholest-7-en-3beta-ol, NAD(P)H:oxygen 5-oxidoreductase, EC 1.14.21.6
   Episterol + NADP <=> 5-Dehydroepisterol + NADPH + H+  (cytosol)
   Genes: hch:HCH_01597

2. R07491, EC 1.14.21.6, 1.3.3.-
   Episterol <=> 2 H+ + 5-Dehydroepisterol  (cytosol)
   Genes: hch:HCH_01597

3. rxn07317, EC 1.14.21.6
   delta7-Avenasterol <=> 5-Dehydroavenasterol + 2 H+  (cytosol)
   Genes: hch:HCH_01597

4. Delta7-Sterol-C5(6)-Desaturase, EC 1.14.21.6
   Lathosterol + NADPH + O2 + H+ => Provitamin D3 + 2 H2O + NADP  (cytosol)
   Genes: hch:HCH_01597

5. rxn11682, EC 1.3.1.72
   7-Dehydrodesmosterol + NADPH + H+ <=> NADP + Provitamin D3  (cytosol)
   Genes: blag:BLTE_05860

6. rxn07319, EC 1.3.1.72
   Isofucosterol + NADPH + H+ <=> Sitosterol + NADP  (cytosol)
   Genes: blag:BLTE_05860

7. lanosterol delta24-reductase, EC 1.3.1.72
   Lanosterol + NADPH + H+ <=> 24,25-Dihydrolanosterol + NADP  (cytosol)
   Genes: blag:BLTE_05860

8. RXN66-28, EC 1.3.1.72
   Desmosterol + NADPH + H+ <=> Cholesterol + NADP  (cytosol)
   Genes: blag:BLTE_05860

9. R07493, EC 1.3.1.72
   24-Methylenecholesterol + NADPH + H+ <=> Campesterol + NADP  (cytosol)
   Genes: blag:BLTE_05860

10. rxn03007, EC 1.3.1.72
   Zymostenol + NADP <=> Zymosterol + NADPH + H+  (cytosol)
   Genes: blag:BLTE_05860

11. rxn11681, EC 1.3.1.72
   14-Demethyllanosterol + NADPH + H+ <=> 4,4-Dimethyl-5alpha-cholesta-8-en-3beta-ol + NADP  (cytosol)
   Genes: blag:BLTE_05860

Subsystem: Steroid biosynthesis